AGORA2 Salmonella enterica subsp salamae str 3588 07: Pyruvate metabolism
Organism: Salmonella enterica subsp salamae str 3588 07
35 reactions and 68 genes.

1. S-(2-Hydroxyacyl)glutathione hydrolase
   H2O + S-(2-Hydroxyacyl)glutathione <=> 2-Hydroxy carboxylate + Reduced glutathione  (cytosol)
   Genes: WP_000286129.1

2. Lactoylglutathione Lyase, EC 4.4.1.5
   Reduced glutathione + methylglyoxal => (R)-S-lactoylglutathionate(1-)  (cytosol)
   Genes: SASAL_RS24110 or WP_001237787.1

3. Hydroxyacylglutathione Hydrolase, EC 3.1.2.6
   H2O + (R)-S-lactoylglutathionate(1-) => Reduced glutathione + H+ + D-lactate  (cytosol)
   Genes: (SASAL_RS06425 or WP_001052763.1) or WP_000286129.1

4. D-Lactate dehydrogenase irreversible, EC 1.1.2.4, 1.1.2.5
   2 Ferricytochrome c + D-lactate => 2 Ferrocytochrome C + 2 H+ + Pyruvate  (cytosol)
   Genes: SASAL_RS22960 or WP_000095243.1 or SASAL_RS19845

5. 2-aceto-2-hydroxybutanoate synthase, EC 2.2.1.6
   2-Oxobutanoate + H+ + Pyruvate => (S)-2-Aceto-2-hydroxybutanoate + CO2  (cytosol)
   Genes: WP_000168437.1

6. acetylenedicarboxylate carboxy-lyase (pyruvate-forming)
   Acetylenedicarboxylate + H2O + H+ <=> CO2 + Pyruvate  (cytosol)
   Genes: WP_001173266.1

7. D-Lactate Dehydrogenase, EC 1.1.1.28
   D-lactate + NAD+ <=> H+ + NADH + Pyruvate  (cytosol)
   Genes: (SASAL_RS19845 or SASAL_RS22960 or WP_000095243.1) or (SASAL_RS19845 or WP_000095243.1 or SASAL_RS22960)

8. pyruvate formate lyase, EC 2.3.1.54
   CoA + Pyruvate => Acetyl-CoA + Formate  (cytosol)
   Genes: (SASAL_RS02570 or SASAL_RS14585 or SASAL_RS03140) or (SASAL_RS02585 or SASAL_RS03135)

9. acetaldehyde dehydrogenase (acetylating), EC 1.2.1.10
   Acetaldehyde + CoA + NAD+ <=> Acetyl-CoA + H+ + NADH  (cytosol)
   Genes: SASAL_RS22270 or SASAL_RS18400

10. Acetyl-CoA:carbon-dioxide ligase (ADP-forming), EC 6.4.1.2
   Acetyl-CoA + Carboxybiotin-carboxyl-carrier protein => Holocarboxylase (biotin covalent bound to Lys residue of apoC) + Malonyl-CoA  (cytosol)
   Genes: SASAL_RS18930 and SASAL_RS06550

11. Pyruvate-flavodoxin oxidoreductase (EC 1.2.7.-), EC 1.2.7.1
   Acetyl-CoA + CO2 + Reduced ferredoxin <=> CoA + Oxidized ferredoxin + H+ + Pyruvate  (cytosol)
   Genes: SASAL_RS22945

12. pyruvate oxidase, EC 1.2.2.2
   H2O + Pyruvate + Ubiquinone-8 => Acetate + CO2 + Ubiquinol-8  (cytosol)
   Genes: SASAL_RS02905

13. acetate kinase, EC 2.7.2.1
   Acetate + ATP <=> Acetyl phosphate + ADP  (cytosol)
   Genes: (SASAL_RS14580 or WP_000095689.1 or WP_000149509.1 or SASAL_RS19090) or SASAL_RS14580

14. acylphosphatase (2), EC 3.6.1.7
   Acetyl phosphate + H2O => Acetate + H+ + phosphate  (cytosol)
   Genes: SASAL_RS02290

15. Pyrophosphate:acetate phosphotransferase
   Acetate + Diphosphate => Acetyl phosphate + phosphate  (cytosol)
   Genes: WP_000855346.1 or SASAL_RS05025 or WP_000428741.1 or SASAL_RS08605

16. phosphotransacetylase, EC 2.3.1.8
   Acetyl-CoA + phosphate <=> Acetyl phosphate + CoA  (cytosol)
   Genes: WP_000086695.1 or WP_000582918.1 or SASAL_RS19085

17. pyruvate decarboxylase, EC 4.1.1.1
   H+ + Pyruvate => Acetaldehyde + CO2  (cytosol)
   Genes: SASAL_RS18705 or SASAL_RS18705

18. pyruvate oxidase, EC 1.2.3.3
   H+ + O2 + phosphate + Pyruvate => Acetyl phosphate + CO2 + Hydrogen peroxide  (cytosol)
   Genes: WP_000815327.1

19. D-lactate dehydrogenase, EC 1.1.2.4
   D-lactate + Ubiquinone-8 => Pyruvate + Ubiquinol-8  (cytosol)
   Genes: WP_000095243.1 or SASAL_RS22960 or SASAL_RS19845

20. L-Citramalyl-CoA hydro-lyase
   (3S)-citramalyl-CoA(5-) <=> H2O + itaconyl-CoA(5-)  (cytosol)
   Genes: SASAL_RS11680

21. aldehyde dehydrogenase (aminoacetaldehyde, nad[c]), EC 1.2.1.3
   Aminoacetaldehyde + H2O + NAD+ <=> Glycine + 2 H+ + NADH  (cytosol)
   Genes: WP_000183987.1 or SASAL_RS15185 or WP_001075651.1 or WP_001097660.1 or WP_000153505.1

22. (R)-Acetoin racemase
   (R)-Acetoin <=> (S)-Acetoin  (cytosol)
   Genes: WP_000816286.1 or SASAL_RS13340

23. 2-Oxogluterate synthase, EC 1.2.4.2, 1.8.1.4, 2.3.1.61
   CO2 + NADH + Succinyl-CoA => 2-Oxoglutarate + CoA + NAD+  (cytosol)
   Genes: SASAL_RS03715 or SASAL_RS03710 or WP_000972977.1

24. alcohol dehydrogenase (glycerol), EC 1.1.1.1
   D-Glyceraldehyde + H+ + NADH <=> Glycerol + NAD+  (cytosol)
   Genes: WP_000864931.1 or SASAL_RS23400 or WP_000152550.1 or SASAL_RS22270 or SASAL_RS08500 or WP_000645178.1 or WP_000733199.1 or SASAL_RS12380

25. 2-Hydroxyethylenedicarboxylate hydro-lyase
   enol-Oxaloacetate <=> Acetylenedicarboxylate + H2O  (cytosol)
   Genes: WP_001173266.1

26. Lactaldehyde Dehydrogenase, EC 1.2.1.22
   H2O + (S)-lactaldehyde + NAD+ => 2 H+ + L-lactate + NADH  (cytosol)
   Genes: SASAL_RS12390 or SASAL_RS10670

27. S lactate acetaldehyde lyase formate forming
   L-lactate => Acetaldehyde + Formate  (cytosol)
   Genes: SASAL_RS07850

28. L-Lactate dehydrogenase, irreversible
   2 Ferricytochrome c + L-lactate => 2 Ferrocytochrome C + 2 H+ + Pyruvate  (cytosol)
   Genes: SASAL_RS12325

29. L-Lactate dehydrogenase (ubiquinone), EC 1.1.2.3
   L-lactate + Ubiquinone-8 => Pyruvate + Ubiquinol-8  (cytosol)
   Genes: SASAL_RS12325

30. L-Lactate dehydrogenase (menaquinone), EC 1.1.2.3
   L-lactate + Menaquinone 8 => Menaquinol 8 + Pyruvate  (cytosol)
   Genes: SASAL_RS12325

31. Lactaldehyde reductase (glycolaldehyde)
   glycolaldehyde + H+ + NADH <=> 1,2-Ethanediol + NAD+  (cytosol)
   Genes: WP_000013556.1 or WP_000009272.1 or SASAL_RS16555

32. Malic Enzyme (NADP), EC 1.1.1.40
   L-malate + NADP+ => CO2 + NADPH + Pyruvate  (cytosol)
   Genes: SASAL_RS18350 or WP_000344294.1

33. Methylglyoxal Synthase, EC 4.2.3.3
   Dihydroxyacetone phosphate => methylglyoxal + phosphate  (cytosol)
   Genes: WP_000424187.1 or SASAL_RS02330

34. phosphoenolpyruvate carboxylase, EC 4.1.1.31
   CO2 + H2O + Phosphoenolpyruvate => H+ + Oxaloacetate + phosphate  (cytosol)
   Genes: SASAL_RS10365 or WP_001005547.1

35. Pyrophosphate:oxaloacetate carboxy-lyase (transphosphorylating)
   Oxaloacetate + Diphosphate => CO2 + Phosphoenolpyruvate + phosphate  (cytosol)
   Genes: WP_000122069.1 or SASAL_RS16115